# Cardiolipin Biosynthesis CL(20:3(11Z,14Z,17Z)/14:0/22:5(7Z,10Z,13Z,16Z,19Z)/20:4(5Z,8Z,11Z,14Z)) (SMP0229148)

Organism: Homo sapiens
Category: Metabolite Pathway / Metabolic

## Summary
Cardiolipin (CL) is an important component of the inner mitochondrial membrane where it constitutes about 20% of the total lipid composition. It is essential for the optimal function of numerous enzymes that are involved in mitochondrial energy metabolism (Wikipedia). Cardiolipin biosynthesis occurs mainly in the mitochondria, but there also exists an alternative synthesis route for CDP-diacylglycerol that takes place in the endoplasmic reticulum. This second route may supplement this pathway. All membrane-localized enzymes are coloured dark green in the image. First, dihydroxyacetone phosphate (or glycerone phosphate) from glycolysis is used by the cytosolic enzyme glycerol-3-phosphate dehydrogenase [NAD(+)] to synthesize sn-glycerol 3-phosphate. Second, the mitochondrial outer membrane enzyme glycerol-3-phosphate acyltransferase esterifies an acyl-group to the sn-1 position of sn-glycerol 3-phosphate to form 1-acyl-sn-glycerol 3-phosphate (lysophosphatidic acid or LPA). Third, the enzyme 1-acyl-sn-glycerol-3-phosphate acyltransferase converts LPA into phosphatidic acid (PA or 1,2-diacyl-sn-glycerol 3-phosphate) by esterifying an acyl-group to the sn-2 position of the glycerol backbone. PA is then transferred to the inner mitochondrial membrane to continue cardiolipin synthesis. Fourth, magnesium-dependent phosphatidate cytidylyltransferase catalyzes the conversion of PA into CDP-diacylglycerol. Fifth, CDP-diacylglycerol--glycerol-3-phosphate 3-phosphatidyltransferase synthesizes phosphatidylglycerophosphate (PGP). Sixth, phosphatidylglycerophosphatase and protein-tyrosine phosphatase dephosphorylates PGP to form phosphatidylglycerol (PG). Last, cardiolipin synthase catalyzes the synthesis of cardiolipin by transferring a phosphatidyl group from a second CDP-diacylglycerol to PG. It requires a divalent metal cation cofactor.

## Reactions among these elements
1. Dihydroxyacetone phosphate + NADH => Glycerol 3-phosphate + NAD; enzyme: Glycerol-3-phosphate dehydrogenase [NAD(+)], cytoplasmic (GPD1)

## Proteins
Glycerol-3-phosphate dehydrogenase [NAD(+)], cytoplasmic (GPD1, P21695); 1-Acyl-sn-glycerol-3-phosphate acyltransferase epsilon (AGPAT5, Q9NUQ2); Phosphatidate cytidylyltransferase 2 (CDS2, O95674); CDP-diacylglycerol--glycerol-3-phosphate 3-phosphatidyltransferase, mitochondrial (PGS1, Q32NB8); Phosphatidylglycerophosphatase and protein-tyrosine phosphatase 1 (PTPMT1, Q8WUK0); Cardiolipin synthase (CRLS1, Q9UJA2); Glycerol-3-phosphate acyltransferase

## Genes in the diagram
GPAM

## Metabolites
CDP-DG(22:5(7Z,10Z,13Z,16Z,19Z)/20:4(5Z,8Z,11Z,14Z)); Coenzyme A; Cytidine monophosphate; Cytidine triphosphate; Dihydroxyacetone phosphate; Eicosatrienoyl-CoA; Glycerol 3-phosphate; Hydrogen Ion; NAD; NADH; PG(16:0/16:0); Phosphate; Pyrophosphate; Tetradecanoyl-CoA ; Water

## References
PMID 16678169, PMID 21173190, PMID 22409430, PMID 16460752, PMID 24549054, PMID 7772607, PMID 14702039, PMID 17974005